70255.0 (lanl/friendlyNets): Peptidoglycan biosynthesis
Organism: Staphylococcus condimenti
8 reactions and 6 genes.
The model file names no subsystems; reactions are grouped by the subsystem or pathway that their identifiers have in BiGG, VMH, KEGG or MetaCyc, so a group may be only a fragment of its pathway.

reaction | equation | compartment | EC | gene rule | PMID
UDP-N-acetylmuramoyl-L-alanyl-D-glutamate:L-lysine gamma-ligase (ADP-forming) | UDP-N-acetylmuramoyl-L-alanyl-D-glutamate + ATP + L-Lysine → UDP-N-acetylmuramoyl-L-alanyl-D-glutamyl-L-lysine + ADP + Phosphate + H+ | cytosol | 6.3.2.7 | EL167_RS09775 [WP_047131700.1] | -
UDP-N-acetylmuramoyl-L-alanyl-D-glutamyl-L-lysine:alanyl-D-alanine | Ala-Ala + UDP-N-acetylmuramoyl-L-alanyl-gamma-D-glutamyl-L-lysine + ATP → ADP + Phosphate + H+ + UDPMurAc(oyl-L-Ala-D-gamma-Glu-L-Lys-D-Ala-D-Ala) | cytosol | 6.3.2.10 | EL167_RS04455 [WP_047132372.1] | -
UDPMurAc(oyl-L-Ala-D-gamma-Glu-L-Lys-D-Ala-D-Ala):undecaprenyl-phosphate phospho-N-acetylmuramoyl-pentapeptide-transferase | Undecaprenylphosphate + UDPMurAc(oyl-L-Ala-D-gamma-Glu-L-Lys-D-Ala-D-Ala) ⇌ MurAc(oyl-L-Ala-D-gamma-Glu-L-Lys-D-Ala-D-Ala)-diphospho- undecaprenol + UMP | cytosol | 2.7.8.13 | mraY [WP_047131324.1] | -
UDP-N-acetylmuramoyl-L-alanyl-gamma-D-glutamyl-meso-2,6-diaminopimeloyl-D-alanyl-D-alanine:undecaprenyl-phosphate phospho-N-acetylmuramoyl-pentapeptide-transferase | UDP-N-acetylmuramoyl-L-alanyl-D-glutamyl-6-carboxy-L-lysyl-D-alanyl- D-alanine + Undecaprenylphosphate ⇌ UMP + Undecaprenyl-diphospho-N-acetylmuramoyl-L-alanyl-D-glutamyl-meso-2-6-diaminopimeloyl-D-alanyl-D-alanine | cytosol | 2.7.8.13 | mraY [WP_047131324.1] | -
UDP-N-acetyl-D-glucosamine:undecaprenyl-diphospho-N-acetylmuramoyl-L-alanyl-gamma-D-glutamyl-meso-2,6-diaminopimeloyl-D-alanyl-D-alanine 4-beta-N-acetylglucosaminlytransferase | UDP-N-acetylglucosamine + Undecaprenyl-diphospho-N-acetylmuramoyl-L-alanyl-D-glutamyl-meso-2-6-diaminopimeloyl-D-alanyl-D-alanine ⇌ Undecaprenyl-diphospho-N-acetylmuramoyl--N-acetylglucosamine-L-ala-D-glu-meso-2-6-diaminopimeloyl-D-ala-D-ala + UDP | cytosol | 2.4.1.227 | EL167_RS07080 [WP_047131091.1] | -
UDP-N-acetyl-D-glucosamine:N-acetyl-alpha-D-muramyl(oyl-L-Ala-gamma-D-Glu-L-Lys-D-Ala-D-Ala)-diphosphoundecaprenol 4-beta-N-acetylglucosaminlytransferase | UDP-N-acetylglucosamine + MurAc(oyl-L-Ala-D-gamma-Glu-L-Lys-D-Ala-D-Ala)-diphospho- undecaprenol ⇌ UDP + Undecaprenyl-diphospho-N-acetylmuramoyl-(N-acetylglucosamine)-L-alanyl-gamma-D-glutamyl-L-lysyl-D-alanyl-D-alanine | cytosol | 2.4.1.227 | EL167_RS07080 [WP_047131091.1] | -
Undecaprenyl-diphospho-N-acetylmuramoyl-(N-acetylglucosamine)-L-alanyl-gamma-D-glutamyl-L-lysyl-D-alanyl-D-alanine:ammonia ligase (ADP-forming) | Undecaprenyl-diphospho-N-acetylmuramoyl-(N-acetylglucosamine)-L-alanyl-gamma-D-glutamyl-L-lysyl-D-alanyl-D-alanine + ATP + NH3 → Undecaprenyl-diphospho-N-acetylmuramoyl-(N-acetylglucosamine)-L-alanyl-D-isoglutaminyl-L-lysyl-D-alanyl-D-alanine + ADP + Phosphate + H+ | cytosol | 6.3.5.- | glnA [WP_047131187.1] | -
Undecaprenyl-diphosphate phosphohydrolase | H2O + Bactoprenyl diphosphate → Phosphate + 2 H+ + Undecaprenylphosphate | cytosol | 3.6.1.27 | EL167_RS10960 [WP_047132755.1] | -

Genes: EL167_RS07080, mraY, EL167_RS09775, glnA, EL167_RS04455, EL167_RS10960